A KEGG organism pathway
Organism: Serratia sp. FGI94 (Prokaryotes > Bacteria > Enterobacteria > Serratia)
Derived from the reference map by orthology, which does not show that the pathway is active here.

## Interactions and regulation (reference wiring, genes placed by orthology)
  C18G peptide activates D781_1858 [phoQ].
  D781_1858 [phoQ] activates D781_1859 [phoP].
  D781_1859 [phoP] induces expression of D781_0938 [pagP], D781_1985 [arnB], D781_1986 [arnC], D781_1987 [arnA], D781_1988 [arnD], D781_1989 [arnT], D781_1990 [arnE] and D781_1991 [arnF].
  D781_0184 [prtC]/D781_1877 [prtC] inhibits LL-37.
  D781_0380 [basS] activates D781_0381 [basR].
  D781_0381 [basR] induces expression of D781_1985 [arnB], D781_1986 [arnC], D781_1987 [arnA], D781_1988 [arnD], D781_1989 [arnT], D781_1990 [arnE], D781_1991 [arnF] and D781_2067 [eptA].
  D781_2116 [sapA] binds D781_2115 [sapB].
  D781_2113 [sapD] binds D781_2115 [sapB].
  D781_2112 [sapF] binds D781_2114 [sapC].
  D781_3500 [cutF] activates D781_4478 [cpxA].
  D781_4478 [cpxA] activates D781_4477 [cpxR].
  D781_4477 [cpxR] induces expression of D781_0331 [amiABC]/D781_3244 [amiABC]/D781_3554 [amiABC], D781_2035 [ldtA_B_C_E], D781_0742 [degP], D781_3615 [dsbA]/D781_3850 [dsbA]/D781_4554 [dsbA] and D781_4307 [PPIA].
  D781_1050 [acrA]/D781_2207 [acrA] binds D781_1049 [acrB]/D781_2208 [acrB].
  The complex of D781_1050 [acrA]/D781_2207 [acrA] + D781_1049 [acrB]/D781_2208 [acrB] binds D781_3959 [tolC]/D781_4000 [tolC].
  D781_3516 [lpxA] activates KDO2-lipid A.

## Genes
  D781_1858: signal transduction histidine kinase [K07637; EC 2.7.13.3]
  D781_1859: response regulator with CheY-like receiver domain and winged-helix DNA-binding domain [K07660]
  D781_0097: putative membrane-associated, metal-dependent hydrolase [K12975; EC 2.7.8.42]
  D781_0938: Antimicrobial peptide resistance and lipid A acylation PagP [K12973; EC 2.3.1.251]
  D781_1985: putative PLP-dependent enzyme possibly involved in cell wall biogenesis [K07806; EC 2.6.1.87]
  D781_1986: glycosyl transferase [K10012; EC 2.4.2.53]
  D781_1987: methionyl-tRNA formyltransferase [K10011; EC 2.1.2.13, 1.1.1.305]
  D781_1988: putative xylanase/chitin deacetylase [K13014; EC 3.5.1.-]
  D781_1989: PMT family glycosyltransferase, 4-amino-4-deoxy-L-arabinose transferase [K07264; EC 2.4.2.43]
  D781_1990: cation/cationic drug transporter [K12962]
  D781_1991: cation/cationic drug transporter [K12963]
  D781_0380: signal transduction histidine kinase [K07643; EC 2.7.13.3]
  D781_0381: response regulator with CheY-like receiver domain and winged-helix DNA-binding domain [K07771]
  D781_2067: putative membrane-associated, metal-dependent hydrolase [K03760; EC 2.7.8.43]
  D781_2116: ABC-type oligopeptide transport system, periplasmic component [K19226]
  D781_2115: ABC-type antimicrobial peptide transport system, permease component [K19227]
  D781_2114: ABC-type antimicrobial peptide transport system, permease component [K19228]
  D781_2113: oligopeptide/dipeptide ABC transporter, ATP-binding protein [K19229]
  D781_2112: ABC-type antimicrobial peptide transport system, ATPase component [K19230]
  D781_0184: Matrixin/Peptidase M10 serralysin C terminal [K01406; EC 3.4.24.40]
  D781_1877: putative calcium-binding protein [K01406; EC 3.4.24.40]
  D781_3500: putative lipoprotein NlpE involved in copper resistance [K06079]
  D781_4478: signal transduction histidine kinase [K07640; EC 2.7.13.3]
  D781_4477: response regulator with CheY-like receiver domain and winged-helix DNA-binding domain [K07662]
  D781_0331: N-acetylmuramoyl-L-alanine amidase [K01448; EC 3.5.1.28]
  D781_3244: N-acetylmuramoyl-L-alanine amidase [K01448; EC 3.5.1.28]
  D781_3554: N-acetylmuramoyl-L-alanine amidase [K01448; EC 3.5.1.28]
  D781_2035: hypothetical protein [K19236]
  D781_0742: periplasmic serine protease, Do/DeqQ family [K04771; EC 3.4.21.107]
  D781_3615: putative dithiol-disulfide isomerase involved in polyketide biosynthesis [K03673; EC 1.8.4.15]
  D781_3850: protein-disulfide isomerase [K03673; EC 1.8.4.15]
  D781_4554: protein-disulfide isomerase [K03673; EC 1.8.4.15]
  D781_4307: peptidyl-prolyl cis-trans isomerase (rotamase) - cyclophilin family [K03767; EC 5.2.1.8]
  D781_1050: RND family efflux transporter, MFP subunit [K03585]
  D781_2207: RND family efflux transporter, MFP subunit [K03585]
  D781_1049: hydrophobe/amphiphile efflux-1 (HAE1) family transporter [K18138]
  D781_2208: hydrophobe/amphiphile efflux-1 (HAE1) family transporter [K18138]
  D781_3959: type I secretion outer membrane protein, TolC family [K12340]
  D781_4000: type I secretion outer membrane protein, TolC family [K12340]
  D781_3516: acyl-(acyl-carrier-protein)--UDP-N-acetylglucosamine O-acyltransferase [K00677; EC 2.3.1.129]

Name of this pathway: Cationic antimicrobial peptide (CAMP) resistance - Serratia sp. FGI94
KEGG pathway smaf01503
Class: Human Diseases > Drug resistance: antimicrobial

Cationic antimicrobial peptides (CAMPs) play an important role in host defense against microbial infection and are key components of the innate immune response. These are found among all classes of life ranging from prokaryotes to humans. In addition to the natural peptides, thousands of synthetic variants have been produced. CAMPs weaken the integrity of the bacterial inner and outer membranes and subsequently kill bacterial cells. On the other hand, bacteria have developed a number of mechanisms against CAMPs. These resistance mechanisms include decreased affinity to CAMPs by substitution of anionic cell surface constituents with cationic molecules; biosynthesis and crosslinking of cell envelope components; external trapping mechanisms that bind or neutralize the CAMPs by direct secretion of proteins, or the release of CAMPs binding molecules from the host cell surface; membrane efflux pumps; and production of peptidases.

## Related pathways
  Amino sugar and nucleotide sugar metabolism; Lipopolysaccharide biosynthesis; Two-component system
